L_paracasei (cdanielmachado/carveme_paper): Reactions with no subsystem
Organism: an organism or community that the file does not name
9 reactions and 7 genes.

1. Cystathionine b synthase (CYSTS_2)
   L-Homocysteine + L-Serine => H2O + L Cystathionine  (cytosol)
   Genes: ATCCSD5275_00005

2. Cystathionine g lyase (CYSTGL_1)
   H2O + L Cystathionine => 2-Oxobutanoate + L-Cysteine + Ammonium  (cytosol)
   Genes: ATCCSD5275_00004

3. SCYSSL (SCYSSL_1)
   2 Reduced glutathione + S-Sulfo-L-cysteine <=> L-Cysteine + Oxidized glutathione + H+ + Sulfite  (cytosol)

4. Biomass reaction (Growth)
   0.0002165 10-Formyltetrahydrofolate + 0.498716 L-Alanine + 0.0002165 S-Adenosyl-L-methionine + 0.28717 L-Arginine + 0.234029 L-Asparagine + 0.234029 L-Aspartate + 52.5472 ATP + 0.00505328 Calcium + 0.00505328 Chloride + 0.00055921 CoA + 9.70851e-05 Co2+ + 0.129616 CTP + 0.000688333 Cu2+ + 0.0889105 L-Cysteine + 0.0254033 DATP + 0.0262295 DCTP + 0.0262295 DGTP + 0.0254033 DTTP + 0.0002165 FAD + 0.00651927 Fe2+ + 0.00758041 Fe3+ + 0.255489 L-Glutamine + 0.255489 L-Glutamate + 0.59478 Glycine + 0.000970851 Glycerol teichoic acid n45 unlinked unsubstituted + 0.000970851 Glycerol teichoic acid n45 unlinked D ala substituted + 0.000970851 Glycerol teichoic acid n45 unlinked glucose substituted + 0.208826 GTP + 47.1848 H2O + 0.0919765 L-Histidine + 0.28206 L-Isoleucine + 0.189503 Potassium + 0.437399 L-Leucine + 4.85426e-05 Lipoteichoic acid n24 linked glucose substituted + 4.85426e-05 Lipoteichoic acid n24 linked N acetyl D glucosamine + 4.85426e-05 Lipoteichoic acid n24 linked D alanine substituted + 4.85426e-05 Lipoteichoic acid n24 linked unsubstituted + 0.333158 L-Lysine + 0.149206 L-Methionine + 0.00842213 Magnesium + 0.0002165 5,10-Methylenetetrahydrofolate + 0.000670858 Mn2+ + 9.70851e-05 Menaquinol 8 + 0.00177763 NAD+ + 0.00043397 NADP+ + 0.00970851 Peptidoglycan subunit of Bacillus subtilis + 0.179865 L-Phenylalanine + 0.214611 L-Proline + 0.0002165 Pyridoxal 5'-phosphate + 0.0002165 Riboflavin + 0.209502 L-Serine + 0.00421155 Sulfate + 0.0002165 5,6,7,8-Tetrahydrofolate + 0.0002165 Thiamine diphosphate + 0.246292 L-Threonine + 0.0551861 L-Tryptophan + 0.133876 L-Tyrosine + 0.139904 UTP + 0.410827 L-Valine + 0.00033106 Zinc => 52.3774 ADP + 52.3774 H+ + 52.3732 Phosphate + 0.751345 Diphosphate  (cytosol)

5. Hydroxymethylglutaryl CoA synthase (ir) (HMGCOASi), EC 2.3.3.10
   Acetoacetyl-CoA + Acetyl-CoA + H2O => CoA + H+ + Hydroxymethylglutaryl CoA C27H39N7O20P3S  (cytosol)
   Genes: ATCCSD5275_02906

6. Hydroxymethylglutaryl CoA reductase (ir) (HMGCOARi), EC 1.1.1.34
   2 H+ + 2 NADPH + Hydroxymethylglutaryl CoA C27H39N7O20P3S => CoA + 2 NADP+ + R Mevalonate  (cytosol)
   Genes: ATCCSD5275_02905

7. IMP cyclohydrolase (ICH), EC 3.5.4.10
   5-Formamido-1-(5-phospho-D-ribosyl)imidazole-4-carboxamide => H2O + IMP  (cytosol)
   Genes: ATCCSD5275_02943

8. Methylmalonate semialdehyde dehydrogenase (MMSAD1_1)
   CoA + NAD+ + 2R 2 Methyl 3 oxopropanoate => CO2 + NADH + Propanoyl-CoA  (cytosol)
   Genes: ATCCSD5275_01349

9. Nicotinate phosphoribosyltransferase (NCTPPRT)
   Nicotinate D-ribonucleotide + Diphosphate <=> H+ + Nicotinate + 5-Phospho-alpha-D-ribose 1-diphosphate  (cytosol)
   Genes: ATCCSD5275_00473

Genes: ATCCSD5275_00004, ATCCSD5275_00005, ATCCSD5275_02905, ATCCSD5275_02906, ATCCSD5275_02943, ATCCSD5275_01349, ATCCSD5275_00473